One subsystem of batch_ecHMR2 (SysBioChalmers/EnzymeConstrained_humanModels), a genome-scale metabolic model of Homo sapiens: 46 reactions and 45 genes.

- 3-phosphoserine + H2O -> Pi + serine in the cytosol. HMR_3843, encoded by VPS29 or PSPH or PSPHP1.
- serine -> NH3 + pyruvate in the cytosol. HMR_3883, encoded by SDS or SDSL or SRR.
- serine -> dehydroalanine + H2O in the cytosol. HMR_4200, encoded by SDS or SDSL or SRR.
- dehydroalanine + H2O -> NH3 + pyruvate in the cytosol. HMR_3974, encoded by SDS or SDSL or SRR.
- H2O + O2 + sarcosine -> formaldehyde + glycine + H2O2 in the peroxisome. HMR_3849, encoded by SARDH or PIPOX.
- L-2-amino-3-oxobutanoic acid -> aminoacetone + CO2 in the mitochondria. HMR_3860, no gene assigned.
- betaine_aldehyde + H2O + NAD+ -> betaine + 2 H+ + NADH in the cytosol. HMR_4697, encoded by ALDH7A1 or LOC642502.
- betaine + homocysteine -> dimethylglycine + methionine in the cytosol. HMR_4699, encoded by BHMT2 or BHMT.
- dimethylglycine + H2O + NADP+ -> formaldehyde + H+ + NADPH + sarcosine in the cytosol. (reversible), encoded by PDPR or DMGDH.
- formaldehyde + H+ + NADPH + sarcosine -> dimethylglycine + H2O + NADP+ in the cytosol. N, N-Dimethylglycine:Electron-Transfer Flavoprotein Oxidoreductase (Demethylating), encoded by PDPR or DMGDH.
- betaine_aldehyde + H2O + NADP+ -> betaine + 2 H+ + NADPH in the cytosol. HMR_4698, encoded by ALDH7A1 or LOC642502.
- alanine + glyoxalate -> glycine + pyruvate in the mitochondria. HMR_4788, encoded by AGXT2 or AGXT.
- 2-methylbutyryl-CoA + glycine -> 2-methylbutyrylglycine + CoA in the mitochondria. HMR_3782, encoded by GLYAT or GLYATL2 or GLYATL1.
- 2-methylbutyrylglycine + CoA -> 2-methylbutyryl-CoA + glycine in the mitochondria. (reversible), encoded by GLYAT or GLYATL2 or GLYATL1.
- glycine + succinyl-CoA -> 5-aminolevulinate + CO2 + CoA in the mitochondria. HMR_4742, encoded by ALAS1 or ALAS2 or CPNE7.
- glycine + lipoamide -> CO2 + S-aminomethyldihydrolipoamide in the mitochondria. HMR_8433, encoded by DLD or GCSH or AMT or GLDC.
- S-aminomethyldihydrolipoamide + THF -> 5,10-methylene-THF + dihydrolipoamide + NH3 in the mitochondria. HMR_8434, encoded by DLD or GCSH or AMT or GLDC.
- dihydrolipoamide + NAD+ -> H+ + lipoamide + NADH in the mitochondria. (reversible), encoded by DLD or GCSH or AMT or GLDC.
- H+ + lipoamide + NADH -> dihydrolipoamide + NAD+ in the mitochondria. HMR_6409, encoded by DLD or GCSH or AMT or GLDC.
- glycine + lipoylprotein -> CO2 + S-aminomethyldihydrolipoylprotein in the mitochondria. HMR_8435, encoded by DLD or GCSH or AMT or GLDC.
- S-aminomethyldihydrolipoylprotein + THF -> 5,10-methylene-THF + dihydrolipoylprotein + NH3 in the mitochondria. HMR_8436, encoded by DLD or GCSH or AMT or GLDC.
- dihydrolipoylprotein + NAD+ -> H+ + lipoylprotein + NADH in the mitochondria. (reversible), encoded by DLD or GCSH or AMT or GLDC.
- H+ + lipoylprotein + NADH -> dihydrolipoylprotein + NAD+ in the mitochondria. HMR_8437, encoded by DLD or GCSH or AMT or GLDC.
- glycine + isobutyryl-CoA -> CoA + isobutyrylglycine in the mitochondria. (reversible), encoded by GLYAT or GLYATL2 or GLYATL1.
- CoA + isobutyrylglycine -> glycine + isobutyryl-CoA in the mitochondria. HMR_3750, encoded by GLYAT or GLYATL2 or GLYATL1.
- glycine + isovaleryl-CoA -> CoA + isovalerylglycine in the mitochondria. (reversible), encoded by GLYAT or GLYATL2 or GLYATL1.
- CoA + isovalerylglycine -> glycine + isovaleryl-CoA in the mitochondria. HMR_3771, encoded by GLYAT or GLYATL2 or GLYATL1.
- 3-methylcrotonyl-CoA + glycine -> 3-methylcrotonoylglycine + CoA in the mitochondria. (reversible), encoded by GLYAT or GLYATL2 or GLYATL1.
- 3-methylcrotonoylglycine + CoA -> 3-methylcrotonyl-CoA + glycine in the mitochondria. HMR_3772, encoded by GLYAT or GLYATL2 or GLYATL1.
- glycine + succinyl-CoA -> 2-amino-3-oxoadipate + CoA in the mitochondria. (reversible), encoded by ALAS1 or ALAS2 or CPNE7.
- 2-amino-3-oxoadipate + CoA -> glycine + succinyl-CoA in the mitochondria. HMR_3939, encoded by ALAS1 or ALAS2 or CPNE7.
- glycolate + O2 -> glyoxalate + H2O2 in the cytosol. HMR_7703, encoded by HAO1 or HAO2.
- betaine_aldehyde + H2O + NAD+ -> betaine + 2 H+ + NADH in the mitochondria. HMR_8440, encoded by ALDH7A1 or LOC642502.
- ATP + homoserine -> ADP + O-phospho-L-homoserine in the cytosol. HMR_9718, no gene assigned.
- H2O + O-phospho-L-homoserine -> Pi + threonine in the cytosol. HMR_9486, encoded by THNSL1.
- threonine -> acetaldehyde + glycine in the cytosol. HMR_4284, no gene assigned.
- threonine -> 2-oxobutyrate + NH3 in the cytosol. HMR_4348, encoded by SDS or SDSL.
- 2-oxobutyrate + CoA + NAD+ -> CO2 + H+ + NADH + propanoyl-CoA in the cytosol. HMR_8442, no gene assigned.
- 3-phospho-D-glycerate + NAD+ -> 3-phosphonooxypyruvate + H+ + NADH in the cytosol. HMR_3839, encoded by PHGDH or UBAC2.
- 3-phosphonooxypyruvate + H+ + NADH -> 3-phospho-D-glycerate + NAD+ in the cytosol. (reversible), encoded by PHGDH or UBAC2.
- H2O + N-acetyl-L-alanine -> acetate + alanine in the cytosol. HMR_4199, encoded by ABHD14A-ACY1 or ACY1.
- acetate + alanine -> H2O + N-acetyl-L-alanine in the cytosol. (reversible), encoded by ABHD14A-ACY1 or ACY1.
- alanine + GSH -> cys-gly + gamma-L-glutamyl-L-alanine in the cytosol. HMR_4937, encoded by GGT5 or GGT1 or GGTLC2 or GGT7 or GGT2 or GGT6 or ENSG00000183038.
- cys-gly + gamma-L-glutamyl-L-alanine -> alanine + GSH in the cytosol. (reversible), encoded by GGT5 or GGT1 or GGTLC2 or GGT7 or GGT2 or GGT6 or ENSG00000183038.
- ATP + creatine -> ADP + creatine-phosphate + 2 H+ in the cytosol. HMR_4584, encoded by CKM or CKMT2 or CKB or CKMT1A or CKMT1B.
- ADP + creatine-phosphate + 2 H+ -> ATP + creatine in the cytosol. (reversible), encoded by CKM or CKMT2 or CKB or CKMT1A or CKMT1B.

Genes: GLYAT, GLYATL2, GLYATL1, PHGDH, UBAC2, VPS29, PSPH, PSPHP1, SARDH, PIPOX, SDS, SDSL, SRR, ALAS1, ALAS2, CPNE7, ABHD14A-ACY1, ACY1, CKM, CKMT2, CKB, CKMT1A, CKMT1B, ALDH7A1, LOC642502, BHMT2, BHMT, PDPR, DMGDH, AGXT2, AGXT, GGT5, GGT1, GGTLC2, GGT7, GGT2, GGT6, ENSG00000183038, DLD, GCSH, AMT, GLDC, HAO1, HAO2, THNSL1

Subsystem: Glycine, serine and threonine metabolism